A KEGG organism pathway
Organism: Salmonella enterica subsp. enterica serovar Dublin (Prokaryotes > Bacteria > Enterobacteria > Salmonella) (part 2 of 10)
Genes are placed on KEGG's reference pathway by orthology. The organism may not use every step.

[Reaction sequence 5]
(8) Succinate <=> Fumarate. Quinone + Succinate <=> Hydroquinone + Fumarate (R02164, EC 1.3.5.1). Catalysed by succinate dehydrogenase flavoprotein subunit: sdhA (SeD_A0828); succinate dehydrogenase iron-sulfur subunit: SeD_A0829; succinate dehydrogenase cytochrome b subunit: sdhC (SeD_A0826); succinate dehydrogenase membrane anchor subunit: sdhD (SeD_A0827); succinate dehydrogenase flavoprotein subunit: frdA (SeD_A4740); succinate dehydrogenase iron-sulfur subunit: frdB (SeD_A4739); succinate dehydrogenase subunit C: frdC (SeD_A4738); succinate dehydrogenase subunit D: SeD_A4737.
(9) Fumarate <=> (S)-Malate. (S)-Malate <=> Fumarate + H2O (R01082, EC 4.2.1.2). Catalysed by fumarate hydratase D: SeD_A1954; fumarate hydratase, class I: fumB (SeD_A1875), fumB (SeD_A4695); fumarate hydratase subunit alpha: SeD_A0857; fumarate hydratase subunit beta: SeD_A0856; fumarate hydratase, class II: fumC (SeD_A1874).
(10) (S)-Malate <=> Oxaloacetate. (S)-Malate + NAD+ <=> Oxaloacetate + NADH + H+ (R00342, EC 1.1.1.37). Catalysed by malate dehydrogenase: mdh (SeD_A3719).

[Reaction sequence 6]
(1) Pyruvate <=> (S)-2-Acetolactate. (S)-2-Acetolactate + CO2 <=> 2 Pyruvate (R00226, EC 2.2.1.6). Catalysed by acetolactate synthase I/II/III large subunit: ilvB (SeD_A0125), ilvB (SeD_A4185), ilvG (SeD_A4291); acetolactate synthase I/III small subunit: ilvH (SeD_A0126), ilvN (SeD_A4184); acetolactate synthase II small subunit: ilvM (SeD_A4292).
(2) (S)-2-Acetolactate <=> 3-Hydroxy-3-methyl-2-oxobutanoic acid (R05071, EC 1.1.1.86). Catalysed by ketol-acid reductoisomerase: SeD_A4299.
(3) 3-Hydroxy-3-methyl-2-oxobutanoic acid => (R)-2,3-Dihydroxy-3-methylbutanoate. (R)-2,3-Dihydroxy-3-methylbutanoate + NADP+ <=> 3-Hydroxy-3-methyl-2-oxobutanoic acid + NADPH + H+ (R04440, EC 1.1.1.86). Catalysed by ketol-acid reductoisomerase: SeD_A4299.
* Alternative to steps 2-3: (S)-2-Acetolactate => (R)-2,3-Dihydroxy-3-methylbutanoate. (R)-2,3-Dihydroxy-3-methylbutanoate + NADP+ <=> (S)-2-Acetolactate + NADPH + H+ (R04439, EC 1.1.1.86). Catalysed by ketol-acid reductoisomerase: SeD_A4299.
(4) (R)-2,3-Dihydroxy-3-methylbutanoate <=> 3-Methyl-2-oxobutanoic acid. (R)-2,3-Dihydroxy-3-methylbutanoate <=> 3-Methyl-2-oxobutanoic acid + H2O (R04441, EC 4.2.1.9). Catalysed by dihydroxy-acid dehydratase: SeD_A3901, ilvD (SeD_A4294).
(5) 3-Methyl-2-oxobutanoic acid <=> L-Valine. L-Valine + 2-Oxoglutarate <=> 3-Methyl-2-oxobutanoic acid + L-Glutamate (R01214, EC 2.6.1.42). Catalysed by branched-chain amino acid aminotransferase: ilvE (SeD_A4293).
(6) New starting compound: 2-Oxobutanoate <=> (S)-2-Aceto-2-hydroxybutanoate. Pyruvate + 2-Oxobutanoate <=> (S)-2-Aceto-2-hydroxybutanoate + CO2 (R08648, EC 2.2.1.6). Catalysed by acetolactate synthase I/II/III large subunit: ilvB, ilvG; acetolactate synthase I/III small subunit: ilvH, ilvN; acetolactate synthase II small subunit: ilvM.
(7) (S)-2-Aceto-2-hydroxybutanoate <=> (R)-3-Hydroxy-3-methyl-2-oxopentanoate (R05069, EC 1.1.1.86). Catalysed by ketol-acid reductoisomerase: SeD_A4299.
(8) (R)-3-Hydroxy-3-methyl-2-oxopentanoate => (R)-2,3-Dihydroxy-3-methylpentanoate. (R)-2,3-Dihydroxy-3-methylpentanoate + NADP+ <=> (R)-3-Hydroxy-3-methyl-2-oxopentanoate + NADPH + H+ (R05068, EC 1.1.1.86). Catalysed by ketol-acid reductoisomerase: SeD_A4299.
(9) (R)-2,3-Dihydroxy-3-methylpentanoate <=> (S)-3-Methyl-2-oxopentanoic acid. (R)-2,3-Dihydroxy-3-methylpentanoate <=> (S)-3-Methyl-2-oxopentanoic acid + H2O (R05070, EC 4.2.1.9). Catalysed by dihydroxy-acid dehydratase: SeD_A3901, ilvD.
(10) (S)-3-Methyl-2-oxopentanoic acid <=> L-Isoleucine. L-Isoleucine + 2-Oxoglutarate <=> (S)-3-Methyl-2-oxopentanoic acid + L-Glutamate (R02199, EC 2.6.1.42). Catalysed by branched-chain amino acid aminotransferase: ilvE.

[Reaction sequence 7]
(1) L-Glutamate <=> L-Glutamyl-tRNA(Glu). tRNA(Glu) + L-Glutamate + ATP <=> L-Glutamyl-tRNA(Glu) + Diphosphate + AMP (R05578, EC 6.1.1.17). Catalysed by glutamyl-tRNA synthetase: gltX (SeD_A2779).
(2) L-Glutamyl-tRNA(Glu) <=> (S)-4-Amino-5-oxopentanoate. L-Glutamyl-tRNA(Glu) + NADPH + H+ <=> (S)-4-Amino-5-oxopentanoate + tRNA(Glu) + NADP+ (R04109, EC 1.2.1.70). Catalysed by glutamyl-tRNA reductase: hemA (SeD_A1546).
(3) (S)-4-Amino-5-oxopentanoate <=> 5-Aminolevulinate. 5-Aminolevulinate <=> (S)-4-Amino-5-oxopentanoate (R02272, EC 5.4.3.8). Catalysed by glutamate-1-semialdehyde 2,1-aminomutase: hemL (SeD_A0221).
(4) 5-Aminolevulinate <=> Porphobilinogen. 2 5-Aminolevulinate <=> Porphobilinogen + 2 H2O (R00036, EC 4.2.1.24). Catalysed by porphobilinogen synthase: hemB (SeD_A0404).
(5) Porphobilinogen <=> Hydroxymethylbilane. 4 Porphobilinogen + H2O <=> Hydroxymethylbilane + 4 Ammonia (R00084, EC 2.5.1.61). Catalysed by hydroxymethylbilane synthase: hemC (SeD_A4327).
(6) Hydroxymethylbilane <=> Uroporphyrinogen III. Hydroxymethylbilane <=> Uroporphyrinogen III + H2O (R03165, EC 4.2.1.75). Catalysed by uroporphyrinogen-III synthase: hemD (SeD_A4326).
(7) Uroporphyrinogen III <=> Coproporphyrinogen III. Uroporphyrinogen III <=> Coproporphyrinogen III + 4 CO2 (R03197, EC 4.1.1.37). Catalysed by uroporphyrinogen decarboxylase: hemE (SeD_A4574).
(8) Coproporphyrinogen III <=> Protoporphyrinogen IX. Coproporphyrinogen III + Oxygen <=> Protoporphyrinogen IX + 2 CO2 + 2 H2O (R03220, EC 1.3.3.3). Catalysed by coproporphyrinogen III oxidase: hemF (SeD_A2817). Alternatively: Coproporphyrinogen III + 2 S-Adenosyl-L-methionine <=> Protoporphyrinogen IX + 2 CO2 + 2 L-Methionine + 2 5'-Deoxyadenosine (R06895, EC 1.3.98.3). Catalysed by oxygen-independent coproporphyrinogen III oxidase: hemN (SeD_A4393).
(9) Protoporphyrinogen IX <=> Protoporphyrin. Protoporphyrinogen IX + 3 Quinone <=> Protoporphyrin + 3 Hydroquinone (R09489, EC 1.3.5.3). Catalysed by menaquinone-dependent protoporphyrinogen oxidase: hemG (SeD_A4373).
(10) Protoporphyrin <=> Heme. Protoporphyrin + Fe2+ <=> Heme + 2 H+ (R00310, EC 4.98.1.1). Catalysed by protoporphyrin/coproporphyrin ferrochelatase: hemH (SeD_A0536).

[Reaction sequence 8]
(1) 5-Phospho-alpha-D-ribose 1-diphosphate <=> 1-(5-Phospho-D-ribosyl)-ATP. 1-(5-Phospho-D-ribosyl)-ATP + Diphosphate <=> ATP + 5-Phospho-alpha-D-ribose 1-diphosphate (R01071, EC 2.4.2.17). Catalysed by ATP phosphoribosyltransferase: hisG (SeD_A2409).
(2) 1-(5-Phospho-D-ribosyl)-ATP <=> Phosphoribosyl-AMP. 1-(5-Phospho-D-ribosyl)-ATP + H2O <=> Phosphoribosyl-AMP + Diphosphate (R04035, EC 3.6.1.31). Catalysed by phosphoribosyl-AMP cyclohydrolase / phosphoribosyl-ATP pyrophosphohydrolase: SeD_A2416.
(3) Phosphoribosyl-AMP <=> 5-(5-Phospho-D-ribosylaminoformimino)-1-(5-phosphoribosyl)-imidazole-4-carboxamide. Phosphoribosyl-AMP + H2O <=> 5-(5-Phospho-D-ribosylaminoformimino)-1-(5-phosphoribosyl)-imidazole-4-carboxamide (R04037, EC 3.5.4.19). Catalysed by phosphoribosyl-AMP cyclohydrolase / phosphoribosyl-ATP pyrophosphohydrolase: SeD_A2416.
(4) 5-(5-Phospho-D-ribosylaminoformimino)-1-(5-phosphoribosyl)-imidazole-4-carboxamide <=> N-(5'-Phospho-D-1'-ribulosylformimino)-5-amino-1-(5''-phospho-D-ribosyl)-4-imidazolecarboxamide (R04640, EC 5.3.1.16). Catalysed by phosphoribosylformimino-5-aminoimidazole carboxamide ribotide isomerase: hisA (SeD_A2414).
(5) N-(5'-Phospho-D-1'-ribulosylformimino)-5-amino-1-(5''-phospho-D-ribosyl)-4-imidazolecarboxamide <=> D-erythro-1-(Imidazol-4-yl)glycerol 3-phosphate. N-(5'-Phospho-D-1'-ribulosylformimino)-5-amino-1-(5''-phospho-D-ribosyl)-4-imidazolecarboxamide + L-Glutamine <=> D-erythro-1-(Imidazol-4-yl)glycerol 3-phosphate + 1-(5'-Phosphoribosyl)-5-amino-4-imidazolecarboxamide + L-Glutamate (R04558, EC 4.3.2.10). Catalysed by imidazole glycerol-phosphate synthase subunit HisF: hisF (SeD_A2415); imidazole glycerol-phosphate synthase subunit HisH: hisH (SeD_A2413).
(6) D-erythro-1-(Imidazol-4-yl)glycerol 3-phosphate <=> 3-(Imidazol-4-yl)-2-oxopropyl phosphate. D-erythro-1-(Imidazol-4-yl)glycerol 3-phosphate <=> 3-(Imidazol-4-yl)-2-oxopropyl phosphate + H2O (R03457, EC 4.2.1.19). Catalysed by imidazoleglycerol-phosphate dehydratase / histidinol-phosphatase: hisB (SeD_A2412).
(7) 3-(Imidazol-4-yl)-2-oxopropyl phosphate <=> L-Histidinol phosphate. L-Histidinol phosphate + 2-Oxoglutarate <=> 3-(Imidazol-4-yl)-2-oxopropyl phosphate + L-Glutamate (R03243, EC 2.6.1.9). Catalysed by histidinol-phosphate aminotransferase: hisC (SeD_A2411).
(8) L-Histidinol phosphate <=> L-Histidinol. L-Histidinol phosphate + H2O <=> L-Histidinol + Orthophosphate (R03013, EC 3.1.3.15). Catalysed by imidazoleglycerol-phosphate dehydratase / histidinol-phosphatase: hisB.
(9) L-Histidinol <=> L-Histidinal. L-Histidinol + NAD+ <=> L-Histidinal + NADH + H+ (R03012, EC 1.1.1.23). Catalysed by histidinol dehydrogenase: hisD (SeD_A2410).
(10) L-Histidinal <=> L-Histidine. L-Histidinal + H2O + NAD+ <=> L-Histidine + NADH + H+ (R01163, EC 1.1.1.23). Catalysed by histidinol dehydrogenase: hisD.

[Reaction sequence 9]
(1) UDP-N-acetyl-alpha-D-glucosamine <=> UDP-3-O-(3-hydroxytetradecanoyl)-N-acetylglucosamine. (3R)-3-Hydroxytetradecanoyl-[acyl-carrier protein] + UDP-N-acetyl-alpha-D-glucosamine <=> Acyl-carrier protein + UDP-3-O-(3-hydroxytetradecanoyl)-N-acetylglucosamine (R04567, EC 2.3.1.129). Catalysed by UDP-N-acetylglucosamine acyltransferase: lpxA (SeD_A0250).
(2) UDP-3-O-(3-hydroxytetradecanoyl)-N-acetylglucosamine <=> UDP-3-O-(3-hydroxytetradecanoyl)-D-glucosamine. UDP-3-O-(3-hydroxytetradecanoyl)-N-acetylglucosamine + H2O <=> UDP-3-O-(3-hydroxytetradecanoyl)-D-glucosamine + Acetate (R04587, EC 3.5.1.108). Catalysed by UDP-3-O-[3-hydroxymyristoyl] N-acetylglucosamine deacetylase: lpxC (SeD_A0143).
(3) UDP-3-O-(3-hydroxytetradecanoyl)-D-glucosamine <=> UDP-2,3-bis(3-hydroxytetradecanoyl)glucosamine. UDP-3-O-(3-hydroxytetradecanoyl)-D-glucosamine + (3R)-3-Hydroxytetradecanoyl-[acyl-carrier protein] <=> UDP-2,3-bis(3-hydroxytetradecanoyl)glucosamine + Acyl-carrier protein (R04550, EC 2.3.1.191). Catalysed by UDP-3-O-[3-hydroxymyristoyl] glucosamine N-acyltransferase: lpxD (SeD_A0248).
(4) UDP-2,3-bis(3-hydroxytetradecanoyl)glucosamine <=> Lipid X. UDP-2,3-bis(3-hydroxytetradecanoyl)glucosamine + H2O <=> UMP + Lipid X (R04549, EC 3.6.1.54). Catalysed by UDP-2,3-diacylglucosamine hydrolase: lpxH (SeD_A0583).
(5) UDP-2,3-bis(3-hydroxytetradecanoyl)glucosamine + Lipid X <=> Lipid A disaccharide. UDP-2,3-bis(3-hydroxytetradecanoyl)glucosamine + Lipid X <=> UDP + Lipid A disaccharide (R04606, EC 2.4.1.182). Catalysed by lipid-A-disaccharide synthase: lpxB (SeD_A0251).
(6) Lipid A disaccharide <=> 2,3,2'3'-Tetrakis(3-hydroxytetradecanoyl)-D-glucosaminyl-1,6-beta-D-glucosamine 1,4'-bisphosphate. ATP + Lipid A disaccharide <=> ADP + 2,3,2'3'-Tetrakis(3-hydroxytetradecanoyl)-D-glucosaminyl-1,6-beta-D-glucosamine 1,4'-bisphosphate (R04657, EC 2.7.1.130). Catalysed by tetraacyldisaccharide 4'-kinase: lpxK (SeD_A1050).
(7) 2,3,2'3'-Tetrakis(3-hydroxytetradecanoyl)-D-glucosaminyl-1,6-beta-D-glucosamine 1,4'-bisphosphate <=> 3-Deoxy-D-manno-octulosonyl-lipid IV(A). 2,3,2'3'-Tetrakis(3-hydroxytetradecanoyl)-D-glucosaminyl-1,6-beta-D-glucosamine 1,4'-bisphosphate + CMP-3-deoxy-D-manno-octulosonate <=> 3-Deoxy-D-manno-octulosonyl-lipid IV(A) + CMP (R04658, EC 2.4.99.12). Catalysed by 3-deoxy-D-manno-octulosonic-acid transferase: waaA (SeD_A4111).
(8) 3-Deoxy-D-manno-octulosonyl-lipid IV(A) <=> KDO2-lipid IVA. 3-Deoxy-D-manno-octulosonyl-lipid IV(A) + CMP-3-deoxy-D-manno-octulosonate <=> KDO2-lipid IVA + CMP (R05074, EC 2.4.99.13). Catalysed by 3-deoxy-D-manno-octulosonic-acid transferase: waaA.
(9) KDO2-lipid IVA <=> Lauroyl-KDO2-lipid IV(A). Dodecanoyl-[acyl-carrier protein] + KDO2-lipid IVA <=> Lauroyl-KDO2-lipid IV(A) + Acyl-carrier protein (R05146, EC 2.3.1.241). Catalysed by Kdo2-lipid IVA lauroyltransferase/acyltransferase: SeD_A2218.
(10) Lauroyl-KDO2-lipid IV(A) <=> KDO2-lipid A. Tetradecanoyl-[acp] + Lauroyl-KDO2-lipid IV(A) <=> KDO2-lipid A + Acyl-carrier protein (R05075, EC 2.3.1.243). Catalysed by lauroyl-Kdo2-lipid IVA myristoyltransferase: msbB (SeD_A1359).

[Reaction sequence 10]
(1) alpha-D-Glucose <=> alpha-D-Glucose 6-phosphate. ATP + alpha-D-Glucose <=> ADP + alpha-D-Glucose 6-phosphate (R01786, EC 2.7.1.2). Catalysed by glucokinase: glk (SeD_A2765).
(2) alpha-D-Glucose 6-phosphate <=> D-Fructose 6-phosphate (R13199, EC 5.3.1.9). Catalysed by glucose-6-phosphate isomerase: pgi (SeD_A4615).
(3) D-Fructose 6-phosphate <=> D-Fructose 1,6-bisphosphate. ATP + D-Fructose 6-phosphate <=> ADP + D-Fructose 1,6-bisphosphate (R00756, EC 2.7.1.11). Catalysed by 6-phosphofructokinase 1: pfkA (SeD_A4460); 6-phosphofructokinase 2: pfkB (SeD_A2018).
(4) D-Fructose 1,6-bisphosphate <=> Glycerone phosphate + D-Glyceraldehyde 3-phosphate (R01068, EC 4.1.2.13). Catalysed by fructose-bisphosphate aldolase, class II: fbaA (SeD_A3410).
(5) Glycerone phosphate <=> D-Glyceraldehyde 3-phosphate. D-Glyceraldehyde 3-phosphate <=> Glycerone phosphate (R01015, EC 5.3.1.1). Catalysed by triosephosphate isomerase (TIM): tpiA (SeD_A4480).
(6) D-Glyceraldehyde 3-phosphate <=> 3-Phospho-D-glyceroyl phosphate. D-Glyceraldehyde 3-phosphate + Orthophosphate + NAD+ <=> 3-Phospho-D-glyceroyl phosphate + NADH + H+ (R01061, EC 1.2.1.12). Catalysed by glyceraldehyde 3-phosphate dehydrogenase (phosphorylating): gapA (SeD_A2066).
(7) 3-Phospho-D-glyceroyl phosphate <=> 3-Phospho-D-glycerate. ATP + 3-Phospho-D-glycerate <=> ADP + 3-Phospho-D-glyceroyl phosphate (R01512, EC 2.7.2.3). Catalysed by phosphoglycerate kinase: pgk (SeD_A3411).
(8) 3-Phospho-D-glycerate <=> 2-Phospho-D-glycerate. 2-Phospho-D-glycerate <=> 3-Phospho-D-glycerate (R01518, EC 5.4.2.11, 5.4.2.12). Catalysed by 2,3-bisphosphoglycerate-dependent phosphoglycerate mutase: gpmA (SeD_A0867); 2,3-bisphosphoglycerate-independent phosphoglycerate mutase: gpmI (SeD_A4090); 2,3-bisphosphoglycerate-dependent phosphoglycerate mutase: SeD_A4997.
(9) 2-Phospho-D-glycerate <=> Phosphoenolpyruvate. 2-Phospho-D-glycerate <=> Phosphoenolpyruvate + H2O (R00658, EC 4.2.1.11). Catalysed by enolase 1/2/3: eno (SeD_A3266).
(10) Phosphoenolpyruvate <=> Pyruvate. ATP + Pyruvate <=> ADP + Phosphoenolpyruvate (R00200, EC 2.7.1.40). Catalysed by pyruvate kinase: pykA (SeD_A1360), pykF (SeD_A1964).

[Reaction sequence 11]
(1) L-Aspartate <=> 4-Phospho-L-aspartate. ATP + L-Aspartate <=> ADP + 4-Phospho-L-aspartate (R00480, EC 2.7.2.4). Catalysed by aspartate kinase: lysC (SeD_A4614); bifunctional aspartokinase / homoserine dehydrogenase 1: thrA (SeD_A0002); bifunctional aspartokinase / homoserine dehydrogenase 2: metL (SeD_A4502).
(2) 4-Phospho-L-aspartate <=> L-Aspartate 4-semialdehyde. L-Aspartate 4-semialdehyde + Orthophosphate + NADP+ <=> 4-Phospho-L-aspartate + NADPH + H+ (R02291, EC 1.2.1.11). Catalysed by aspartate-semialdehyde dehydrogenase: asd (SeD_A3909).
(3) L-Aspartate 4-semialdehyde <=> (2S,4S)-4-Hydroxy-2,3,4,5-tetrahydrodipicolinate. L-Aspartate 4-semialdehyde + Pyruvate <=> (2S,4S)-4-Hydroxy-2,3,4,5-tetrahydrodipicolinate + H2O (R10147, EC 4.3.3.7). Catalysed by 4-hydroxy-tetrahydrodipicolinate synthase: dapA (SeD_A2855).
(4) (2S,4S)-4-Hydroxy-2,3,4,5-tetrahydrodipicolinate <=> 2,3,4,5-Tetrahydrodipicolinate. 2,3,4,5-Tetrahydrodipicolinate + NAD+ + H2O <=> (2S,4S)-4-Hydroxy-2,3,4,5-tetrahydrodipicolinate + NADH + H+ (R04198, EC 1.17.1.8). Catalysed by 4-hydroxy-tetrahydrodipicolinate reductase: dapB (SeD_A0069). Alternatively: 2,3,4,5-Tetrahydrodipicolinate + NADP+ + H2O <=> (2S,4S)-4-Hydroxy-2,3,4,5-tetrahydrodipicolinate + NADPH + H+ (R04199, EC 1.17.1.8). Catalysed by 4-hydroxy-tetrahydrodipicolinate reductase: dapB.
(5) 2,3,4,5-Tetrahydrodipicolinate <=> N-Succinyl-2-L-amino-6-oxoheptanedioate. Succinyl-CoA + 2,3,4,5-Tetrahydrodipicolinate + H2O <=> CoA + N-Succinyl-2-L-amino-6-oxoheptanedioate (R04365, EC 2.3.1.117). Catalysed by 2,3,4,5-tetrahydropyridine-2,6-dicarboxylate N-succinyltransferase: dapD (SeD_A0234).
(6) N-Succinyl-2-L-amino-6-oxoheptanedioate <=> N-Succinyl-LL-2,6-diaminoheptanedioate. N-Succinyl-LL-2,6-diaminoheptanedioate + 2-Oxoglutarate <=> N-Succinyl-2-L-amino-6-oxoheptanedioate + L-Glutamate (R04475, EC 2.6.1.17). Catalysed by acetylornithine/N-succinyldiaminopimelate aminotransferase: SeD_A3836.
(7) N-Succinyl-LL-2,6-diaminoheptanedioate <=> LL-2,6-Diaminoheptanedioate. N-Succinyl-LL-2,6-diaminoheptanedioate + H2O <=> Succinate + LL-2,6-Diaminoheptanedioate (R02734, EC 3.5.1.18). Catalysed by succinyl-diaminopimelate desuccinylase: dapE (SeD_A2849).
(8) LL-2,6-Diaminoheptanedioate <=> meso-2,6-Diaminoheptanedioate (R02735, EC 5.1.1.7). Catalysed by diaminopimelate epimerase: dapF (SeD_A4334).
(9) meso-2,6-Diaminoheptanedioate <=> L-Lysine. meso-2,6-Diaminoheptanedioate <=> L-Lysine + CO2 (R00451, EC 4.1.1.20). Catalysed by diaminopimelate decarboxylase: lysA (SeD_A3345).

[Reaction sequence 12 (genes listed for only part of it)]
(1) L-Aspartate <=> 4-Phospho-L-aspartate. Reaction R00480 (lysC, thrA, metL), as in step 1 of reaction sequence 11.
(2) 4-Phospho-L-aspartate <=> L-Aspartate 4-semialdehyde. Reaction R02291 (asd), as in step 2 of reaction sequence 11.
(3) L-Aspartate 4-semialdehyde <=> L-Homoserine. L-Homoserine + NAD+ <=> L-Aspartate 4-semialdehyde + NADH + H+ (R01773, EC 1.1.1.3). Catalysed by bifunctional aspartokinase / homoserine dehydrogenase 1: thrA; bifunctional aspartokinase / homoserine dehydrogenase 2: metL. Alternatively: L-Homoserine + NADP+ <=> L-Aspartate 4-semialdehyde + NADPH + H+ (R01775, EC 1.1.1.3). Catalysed by bifunctional aspartokinase / homoserine dehydrogenase 1: thrA; bifunctional aspartokinase / homoserine dehydrogenase 2: metL.
(4) L-Homoserine <=> O-Succinyl-L-homoserine. Succinyl-CoA + L-Homoserine <=> CoA + O-Succinyl-L-homoserine (R01777, EC 2.3.1.46). Catalysed by homoserine O-succinyltransferase/O-acetyltransferase: metA (SeD_A4591).
(5) O-Succinyl-L-homoserine <=> L-Cystathionine. O-Succinyl-L-homoserine + L-Cysteine <=> L-Cystathionine + Succinate (R03260, EC 2.5.1.48). Catalysed by cystathionine gamma-synthase: metB (SeD_A4501).
(6) From the product of step 3: L-Homoserine <=> O-Phospho-L-homoserine. ATP + L-Homoserine <=> ADP + O-Phospho-L-homoserine (R01771, EC 2.7.1.39). Catalysed by homoserine kinase: thrB (SeD_A0003).
(7) O-Phospho-L-homoserine <=> L-Cystathionine. Reaction R13363. No gene is listed for this step.
(8) L-Cystathionine <=> L-Homocysteine. L-Cystathionine + H2O <=> L-Homocysteine + Ammonia + Pyruvate (R01286, EC 4.4.1.13). Catalysed by cysteine-S-conjugate beta-lyase: metC (SeD_A3510); cysteine-S-conjugate beta-lyase: SeD_A1786.
(9) L-Homocysteine <=> L-Methionine. 5-Methyltetrahydrofolate + L-Homocysteine <=> Tetrahydrofolate + L-Methionine (R00946, EC 2.1.1.13). Catalysed by 5-methyltetrahydrofolate--homocysteine methyltransferase: metH (SeD_A4599). Alternatively: 5-Methyltetrahydropteroyltri-L-glutamate + L-Homocysteine <=> Tetrahydropteroyltri-L-glutamate + L-Methionine (R04405, EC 2.1.1.14). Catalysed by 5-methyltetrahydropteroyltriglutamate--homocysteine methyltransferase: metE (SeD_A4351).

[Reaction sequence 13]
(1) Cob(II)yrinate a,c diamide <=> Adenosyl cobyrinate a,c diamide. 2 ATP + 2 Cob(II)yrinate a,c diamide + [Reduced NADPH---hemoprotein reductase] <=> 2 Triphosphate + 2 Adenosyl cobyrinate a,c diamide + [Oxidized NADPH---hemoprotein reductase] (R12184, EC 2.5.1.17). Catalysed by cob(I)alamin adenosyltransferase: cobO (SeD_A1610).
(2) Adenosyl cobyrinate a,c diamide <=> Adenosyl cobyrinate hexaamide. Adenosyl cobyrinate a,c diamide + 4 L-Glutamine + 4 ATP + 4 H2O <=> Adenosyl cobyrinate hexaamide + 4 L-Glutamate + 4 Orthophosphate + 4 ADP (R05225, EC 6.3.5.10). Catalysed by adenosylcobyric acid synthase: cobQ (SeD_A2354).
(3) Adenosyl cobyrinate hexaamide <=> Adenosyl cobinamide. ATP + Adenosyl cobyrinate hexaamide + (R)-1-Aminopropan-2-ol <=> ADP + Orthophosphate + Adenosyl cobinamide (R07302, EC 6.3.1.10). Catalysed by adenosylcobinamide-phosphate synthase: cobD (SeD_A2369).
(4) Adenosyl cobinamide <=> Adenosyl cobinamide phosphate. Adenosyl cobinamide + ATP <=> Adenosyl cobinamide phosphate + ADP (R05221, EC 2.7.1.156). Catalysed by adenosylcobinamide kinase / adenosylcobinamide-phosphate guanylyltransferase: SeD_A2353. Alternatively: Adenosyl cobinamide + GTP <=> Adenosyl cobinamide phosphate + GDP (R06558, EC 2.7.1.156). Catalysed by adenosylcobinamide kinase / adenosylcobinamide-phosphate guanylyltransferase: SeD_A2353.
* Alternative to steps 3-4: Adenosyl cobyrinate hexaamide <=> Adenosyl cobinamide phosphate. Adenosyl cobyrinate hexaamide + D-1-Aminopropan-2-ol O-phosphate + ATP <=> Adenosyl cobinamide phosphate + ADP + Orthophosphate (R06529, EC 6.3.1.10). Catalysed by adenosylcobinamide-phosphate synthase: cobD.
(5) Adenosyl cobinamide phosphate <=> Adenosine-GDP-cobinamide. Adenosyl cobinamide phosphate + GTP <=> Adenosine-GDP-cobinamide + Diphosphate (R05222, EC 2.7.7.62). Catalysed by adenosylcobinamide kinase / adenosylcobinamide-phosphate guanylyltransferase: SeD_A2353.
(6) New starting compound: Dimethylbenzimidazole <=> N1-(5-Phospho-alpha-D-ribosyl)-5,6-dimethylbenzimidazole. Nicotinate D-ribonucleotide + Dimethylbenzimidazole <=> Nicotinate + N1-(5-Phospho-alpha-D-ribosyl)-5,6-dimethylbenzimidazole + H+ (R04148, EC 2.4.2.21). Catalysed by nicotinate-nucleotide--dimethylbenzimidazole phosphoribosyltransferase: cobT (SeD_A2351).
(7) N1-(5-Phospho-alpha-D-ribosyl)-5,6-dimethylbenzimidazole <=> alpha-Ribazole. N1-(5-Phospho-alpha-D-ribosyl)-5,6-dimethylbenzimidazole + H2O <=> alpha-Ribazole + Orthophosphate (R04594, EC 3.1.3.73). Catalysed by alpha-ribazole phosphatase: cobC (SeD_A0746).
(8) Adenosine-GDP-cobinamide + alpha-Ribazole <=> Cobamide coenzyme. Cobamide coenzyme + GMP <=> Adenosine-GDP-cobinamide + alpha-Ribazole (R05223, EC 2.7.8.26). Catalysed by adenosylcobinamide-GDP ribazoletransferase: cobS (SeD_A2352).

[Reaction sequence 14]
(1) Malonyl-[acyl-carrier protein] <=> Malonyl-[acp] methyl ester. S-Adenosyl-L-methionine + Malonyl-[acyl-carrier protein] <=> S-Adenosyl-L-homocysteine + Malonyl-[acp] methyl ester (R09543, EC 2.1.1.197). Catalysed by malonyl-CoA O-methyltransferase: bioC (SeD_A0891).
(2) Malonyl-[acp] methyl ester <=> 3-Ketoglutaryl-[acp] methyl ester. Malonyl-[acp] methyl ester + Malonyl-[acyl-carrier protein] <=> 3-Ketoglutaryl-[acp] methyl ester + CO2 + Acyl-carrier protein (R10115, EC 2.3.1.179, 2.3.1.41). Catalysed by 3-oxoacyl-[acyl-carrier-protein] synthase I: SeD_A2731; 3-oxoacyl-[acyl-carrier-protein] synthase II: fabF.
(3) 3-Ketoglutaryl-[acp] methyl ester <=> 3-Hydroxyglutaryl-[acp] methyl ester. 3-Ketoglutaryl-[acp] methyl ester + NADPH + H+ <=> 3-Hydroxyglutaryl-[acp] methyl ester + NADP+ (R10116, EC 1.1.1.100). Catalysed by 3-oxoacyl-[acyl-carrier protein] reductase: fabG.
(4) 3-Hydroxyglutaryl-[acp] methyl ester <=> Enoylglutaryl-[acp] methyl ester. 3-Hydroxyglutaryl-[acp] methyl ester <=> Enoylglutaryl-[acp] methyl ester + H2O (R10117, EC 4.2.1.59). Catalysed by 3-hydroxyacyl-[acyl-carrier-protein] dehydratase: fabZ.
(5) Enoylglutaryl-[acp] methyl ester <=> Glutaryl-[acp] methyl ester. Enoylglutaryl-[acp] methyl ester + NADPH + H+ <=> Glutaryl-[acp] methyl ester + NADP+ (R10118, EC 1.3.1.10). Catalysed by enoyl-[acyl-carrier protein] reductase I: fabI.
(6) Glutaryl-[acp] methyl ester <=> 3-Ketopimeloyl-[acp] methyl ester. Glutaryl-[acp] methyl ester + Malonyl-[acyl-carrier protein] <=> 3-Ketopimeloyl-[acp] methyl ester + CO2 + Acyl-carrier protein (R10119, EC 2.3.1.179, 2.3.1.41). Catalysed by 3-oxoacyl-[acyl-carrier-protein] synthase I: SeD_A2731; 3-oxoacyl-[acyl-carrier-protein] synthase II: fabF.
(7) 3-Ketopimeloyl-[acp] methyl ester <=> 3-Hydroxypimeloyl-[acp] methyl ester. 3-Ketopimeloyl-[acp] methyl ester + NADPH + H+ <=> 3-Hydroxypimeloyl-[acp] methyl ester + NADP+ (R10120, EC 1.1.1.100). Catalysed by 3-oxoacyl-[acyl-carrier protein] reductase: fabG.
(8) 3-Hydroxypimeloyl-[acp] methyl ester <=> Enoylpimeloyl-[acp] methyl ester. 3-Hydroxypimeloyl-[acp] methyl ester <=> Enoylpimeloyl-[acp] methyl ester + H2O (R10121, EC 4.2.1.59). Catalysed by 3-hydroxyacyl-[acyl-carrier-protein] dehydratase: fabZ.
(9) Enoylpimeloyl-[acp] methyl ester <=> Pimeloyl-[acyl-carrier protein] methyl ester. Enoylpimeloyl-[acp] methyl ester + NADPH + H+ <=> Pimeloyl-[acyl-carrier protein] methyl ester + NADP+ (R10122, EC 1.3.1.10). Catalysed by enoyl-[acyl-carrier protein] reductase I: fabI.
(10) Pimeloyl-[acyl-carrier protein] methyl ester <=> Pimeloyl-[acyl-carrier protein]. Pimeloyl-[acyl-carrier protein] methyl ester + H2O <=> Pimeloyl-[acyl-carrier protein] + Methanol (R09725, EC 3.1.1.85). Catalysed by pimeloyl-[acyl-carrier protein] methyl ester esterase: SeD_A3879.

[Reaction sequence 15]
(1) GTP <=> 2,5-Diamino-6-(5-phospho-D-ribosylamino)pyrimidin-4(3H)-one. GTP + 4 H2O <=> Formate + 2,5-Diamino-6-(5-phospho-D-ribosylamino)pyrimidin-4(3H)-one + 2 Orthophosphate (R00425, EC 3.5.4.25). Catalysed by GTP cyclohydrolase II: ribA (SeD_A1619).
(2) 2,5-Diamino-6-(5-phospho-D-ribosylamino)pyrimidin-4(3H)-one <=> 5-Amino-6-(5'-phosphoribosylamino)uracil. 2,5-Diamino-6-(5-phospho-D-ribosylamino)pyrimidin-4(3H)-one + H2O <=> 5-Amino-6-(5'-phosphoribosylamino)uracil + Ammonia (R03459, EC 3.5.4.26). Catalysed by diaminohydroxyphosphoribosylaminopyrimidine deaminase / 5-amino-6-(5-phosphoribosylamino)uracil reductase: ribD (SeD_A0457).
(3) 5-Amino-6-(5'-phosphoribosylamino)uracil <=> 5-Amino-6-(5'-phospho-D-ribitylamino)uracil. 5-Amino-6-(5'-phospho-D-ribitylamino)uracil + NADP+ <=> 5-Amino-6-(5'-phosphoribosylamino)uracil + NADPH + H+ (R03458, EC 1.1.1.193). Catalysed by diaminohydroxyphosphoribosylaminopyrimidine deaminase / 5-amino-6-(5-phosphoribosylamino)uracil reductase: ribD.
(4) 5-Amino-6-(5'-phospho-D-ribitylamino)uracil <=> 5-Amino-6-(1-D-ribitylamino)uracil. 5-Amino-6-(5'-phospho-D-ribitylamino)uracil + H2O <=> 5-Amino-6-(1-D-ribitylamino)uracil + Orthophosphate (R07280, EC 3.1.3.104). Catalysed by FMN hydrolase / 5-amino-6-(5-phospho-D-ribitylamino)uracil phosphatase: SeD_A0971; FMN hydrolase / 5-amino-6-(5-phospho-D-ribitylamino)uracil phosphatase: SeD_A4337.
(5) New starting compound: D-Ribulose 5-phosphate <=> L-3,4-Dihydroxybutan-2-one 4-phosphate. D-Ribulose 5-phosphate <=> L-3,4-Dihydroxybutan-2-one 4-phosphate + Formate (R07281, EC 4.1.99.12). Catalysed by 3,4-dihydroxy 2-butanone 4-phosphate synthase: ribB (SeD_A3548).
(6) 5-Amino-6-(1-D-ribitylamino)uracil + L-3,4-Dihydroxybutan-2-one 4-phosphate <=> 6,7-Dimethyl-8-(D-ribityl)lumazine. 5-Amino-6-(1-D-ribitylamino)uracil + L-3,4-Dihydroxybutan-2-one 4-phosphate <=> 6,7-Dimethyl-8-(D-ribityl)lumazine + 2 H2O + Orthophosphate (R04457, EC 2.5.1.78). Catalysed by 6,7-dimethyl-8-ribityllumazine synthase: ribH (SeD_A0458).
(7) 6,7-Dimethyl-8-(D-ribityl)lumazine <=> Riboflavin. 2 6,7-Dimethyl-8-(D-ribityl)lumazine <=> Riboflavin + 5-Amino-6-(1-D-ribitylamino)uracil (R00066, EC 2.5.1.9). Catalysed by riboflavin synthase: ribE (SeD_A1917).
(8) Riboflavin <=> FMN. ATP + Riboflavin <=> ADP + FMN (R00549, EC 2.7.1.26). Catalysed by riboflavin kinase / FMN adenylyltransferase: ribF (SeD_A0049).

This pathway is Metabolic pathways - Salmonella enterica subsp. enterica serovar Dublin.
KEGG pathway sed01100
